Pathway: Folate biosynthesis - Streptomyces sp. S6
KEGG pathway stry00790
Organism: Streptomyces sp. S6 (Prokaryotes > Bacteria > Actinomycetota > Streptomyces)
The steps and any description are KEGG's general ones. This genome's genes are matched to them by orthology.
Class: Metabolism > Metabolism of cofactors and vitamins

[Tetrahydrofolate biosynthesis, GTP => THF (module M00126, partly present)]
(1) GTP => Formamidopyrimidine nucleoside triphosphate. GTP + H2O <=> Formamidopyrimidine nucleoside triphosphate (R00428, EC 3.5.4.16). Catalysed by GTP cyclohydrolase IA: folE (EQG64_14795).
(2) Formamidopyrimidine nucleoside triphosphate => 2,5-Diaminopyrimidine nucleoside triphosphate. Formamidopyrimidine nucleoside triphosphate + H2O <=> 2,5-Diaminopyrimidine nucleoside triphosphate + Formate (R05046, EC 3.5.4.16). Catalysed by GTP cyclohydrolase IA: folE.
(3) 2,5-Diaminopyrimidine nucleoside triphosphate <=> 2,5-Diamino-6-(5'-triphosphoryl-3',4'-trihydroxy-2'-oxopentyl)-amino-4-oxopyrimidine (R05048, EC 3.5.4.16). Catalysed by GTP cyclohydrolase IA: folE.
(4) 2,5-Diamino-6-(5'-triphosphoryl-3',4'-trihydroxy-2'-oxopentyl)-amino-4-oxopyrimidine => 7,8-Dihydroneopterin 3'-triphosphate. 7,8-Dihydroneopterin 3'-triphosphate + H2O <=> 2,5-Diamino-6-(5'-triphosphoryl-3',4'-trihydroxy-2'-oxopentyl)-amino-4-oxopyrimidine (R04639, EC 3.5.4.16). Catalysed by GTP cyclohydrolase IA: folE.
(5) 7,8-Dihydroneopterin 3'-triphosphate => Dihydroneopterin phosphate. Reaction R04638. No gene is listed for this step.
(6) Dihydroneopterin phosphate => 7,8-Dihydroneopterin. Reaction R04621. No gene is listed for this step.
* Alternative to steps 5-6: 7,8-Dihydroneopterin 3'-triphosphate => 7,8-Dihydroneopterin. 7,8-Dihydroneopterin 3'-triphosphate + 3 H2O <=> 7,8-Dihydroneopterin + 3 Orthophosphate (R04620, EC 3.1.3.1). Catalysed by alkaline phosphatase D: EQG64_03110, EQG64_08210.
(7) 7,8-Dihydroneopterin => 6-(Hydroxymethyl)-7,8-dihydropterin. 7,8-Dihydroneopterin <=> Glycolaldehyde + 6-(Hydroxymethyl)-7,8-dihydropterin (R03504, EC 4.1.2.25). Catalysed by 7,8-dihydroneopterin aldolase/epimerase/oxygenase: folB (EQG64_14780).
(8) 6-(Hydroxymethyl)-7,8-dihydropterin => 6-Hydroxymethyl-7,8-dihydropterin diphosphate. ATP + 6-(Hydroxymethyl)-7,8-dihydropterin <=> AMP + 6-Hydroxymethyl-7,8-dihydropterin diphosphate (R03503, EC 2.7.6.3). Catalysed by 2-amino-4-hydroxy-6-hydroxymethyldihydropteridine diphosphokinase: folK (EQG64_14785).
(9) From the product of step 7: 6-(Hydroxymethyl)-7,8-dihydropterin => Dihydropteroate. 6-(Hydroxymethyl)-7,8-dihydropterin + 4-Aminobenzoate <=> Dihydropteroate + H2O (R03066, EC 2.5.1.15). Catalysed by dihydropteroate synthase: folP (EQG64_14765), folP (EQG64_23840).
(10) From the product of step 8: 6-Hydroxymethyl-7,8-dihydropterin diphosphate => Dihydropteroate. 6-Hydroxymethyl-7,8-dihydropterin diphosphate + 4-Aminobenzoate <=> Diphosphate + Dihydropteroate (R03067, EC 2.5.1.15). Catalysed by dihydropteroate synthase: folP.
(11) Dihydropteroate => Dihydrofolate. Reaction R02237. No gene is listed for this step.
(12) Dihydrofolate <=> Tetrahydrofolate. Reaction R00936 or R00939. No gene is listed for this step.

[Molybdenum cofactor biosynthesis, GTP => molybdenum cofactor (module M00880, partly present)]
(1) GTP => (8S)-3',8-Cyclo-7,8-dihydroguanosine 5'-triphosphate. GTP + S-Adenosyl-L-methionine + Reduced acceptor <=> (8S)-3',8-Cyclo-7,8-dihydroguanosine 5'-triphosphate + 5'-Deoxyadenosine + L-Methionine + Acceptor (R09394, EC 4.1.99.22). Catalysed by GTP 3',8-cyclase: moaA (EQG64_05905).
(2) (8S)-3',8-Cyclo-7,8-dihydroguanosine 5'-triphosphate => Precursor Z. (8S)-3',8-Cyclo-7,8-dihydroguanosine 5'-triphosphate + H2O <=> Precursor Z + Diphosphate (R11372, EC 4.6.1.17). Catalysed by cyclic pyranopterin monophosphate synthase: moaC (EQG64_13470).
(3) Precursor Z => Molybdopterin. Precursor Z + 2 Thiocarboxy-[sulfur-carrier protein] <=> Molybdopterin + 2 Sulfur-carrier protein (R09395, EC 2.8.1.12). Catalysed by molybdopterin synthase catalytic subunit: EQG64_24150.
(4) Molybdopterin => Adenylated molybdopterin. Reaction R09726. No gene is listed for this step.
(5) Adenylated molybdopterin => Molybdoenzyme molybdenum cofactor. Reaction R09735. No gene is listed for this step.

[Further reactions]
* GTP => 2,5-Diamino-6-(5-phospho-D-ribosylamino)pyrimidin-4(3H)-one. GTP + 4 H2O <=> Formate + 2,5-Diamino-6-(5-phospho-D-ribosylamino)pyrimidin-4(3H)-one + 2 Orthophosphate (R00425, EC 3.5.4.25). Catalysed by GTP cyclohydrolase II: EQG64_09430; 3,4-dihydroxy 2-butanone 4-phosphate synthase / GTP cyclohydrolase II: EQG64_03810.
* 7,8-Dihydroneopterin => 7,8-Dihydroxanthopterin. 7,8-Dihydroneopterin + Oxygen <=> 7,8-Dihydroxanthopterin + Formate + Glycolaldehyde (R11037, EC 1.13.11.81). Catalysed by 7,8-dihydroneopterin aldolase/epimerase/oxygenase: folB.
* 7,8-Dihydroneopterin <=> 7,8-Dihydromonapterin (R11073, EC 5.1.99.8). Catalysed by 7,8-dihydroneopterin aldolase/epimerase/oxygenase: folB.
* 4a-Hydroxytetrahydrobiopterin => Dihydrobiopterin. 4a-Hydroxytetrahydrobiopterin <=> Dihydrobiopterin + H2O (R04734, EC 4.2.1.96). Catalysed by 4a-hydroxytetrahydrobiopterin dehydratase: EQG64_20320, EQG64_30515.
* Chorismate => 4-Amino-4-deoxychorismate. Chorismate + L-Glutamine <=> 4-Amino-4-deoxychorismate + L-Glutamate (R01716, EC 2.6.1.85). Catalysed by para-aminobenzoate synthetase component II: EQG64_17050.
